Glutathione metabolism in Prevotella sp. CAG:891 (metagenomic species pangenome msp_0475)
Subsystem of Gut microbiome atlas model msp_0475, a genome-scale metabolic model of Prevotella sp. CAG:891 (metagenomic species pangenome msp_0475). It holds 7 reactions.
The model file names no subsystems; reactions are grouped by the subsystem or pathway that their identifiers have in BiGG, VMH, KEGG or MetaCyc, so a group may be only a fragment of its pathway.

1. Isocitrate:NADP+ oxidoreductase (decarboxylating) (rxn00198), EC 1.1.1.42
   NADP + Isocitrate -> NADPH + CO2 + 2-Oxoglutarate  (cytosol)

2. Glutathione:hydrogen-peroxide oxidoreductase (rxn00205), EC 1.11.1.9
   H2O2 + 2 GSH -> 2 H2O + Oxidized glutathione  (cytosol)

3. glutathione hydralase (periplasmic) (rxn00350), EC 2.3.2.2, 3.4.11.4
   H2O + GSH <-> L-Glutamate + Cys-Gly  (cytosol)

4. membrane alanyl aminopeptidase (rxn00650), EC 3.4.11.2, 3.4.11.1, 3.4.11.23, 3.4.13.3
   H2O + Cys-Gly <-> Glycine + L-Cysteine  (cytosol)

5. S-adenosylmethioninamine:cadaverine 3-aminopropyltransferase (rxn12049), EC 2.5.1.16
   S-Adenosylmethioninamine + Cadaverine -> H+ + 5-Methylthioadenosine + Aminopropylcadaverine  (cytosol)

6. 2'-deoxyribonucleoside-diphosphate:tryparedoxin-disulfide (rxn12053), EC 1.17.4.1
   H2O + 2'-Deoxyribonucleoside diphosphate + Tryparedoxin disulfide -> 2 H+ + Ribonucleoside diphosphate + Tryparedoxin  (cytosol)

7. 2'-deoxyribonucleoside-diphosphate:trypanothione-disulfide (rxn12054), EC 1.17.4.1
   TSH + Ribonucleoside diphosphate -> H2O + TSST + 2'-Deoxyribonucleoside diphosphate  (cytosol)